glycerol degradation to butanol in Pseudomonas mandelii
Subsystem of Pseudomonas_mandelii (AuReMe/HoloInteract), a genome-scale metabolic model of Pseudomonas mandelii. It holds 6 reactions and 9 genes.

- 2-phospho-D-glycerate <-> phosphoenolpyruvate + H2O in the cytosol. phosphopyruvate hydratase, encoded by K3369_RS06945.
- H+ + phosphoenolpyruvate + ADP -> pyruvate + ATP in the cytosol. pyruvate kinase, encoded by (K3369_RS22980) or (K3369_RS24750).
- 2-phospho-D-glycerate <-> 3-phospho-D-glycerate in the cytosol. 2,3-bisphosphoglycerate-independent phosphoglycerate mutase, encoded by K3369_RS02630.
- 3-phospho-D-glycerate + ATP <-> 3-phospho-D-glyceroyl phosphate + ADP in the cytosol. phosphoglycerate kinase, encoded by (K3369_RS08500) or (K3369_RS29150).
- D-glyceraldehyde 3-phosphate + phosphate + NAD+ <-> H+ + 3-phospho-D-glyceroyl phosphate + NADH in the cytosol. glyceraldehyde-3-phosphate dehydrogenase, encoded by (K3369_RS21385) or (K3369_RS24385).
- D-glyceraldehyde 3-phosphate <-> glycerone phosphate in the cytosol. triose-phosphate isomerase, encoded by K3369_RS04875.

Genes: K3369_RS06945, K3369_RS02630, K3369_RS21385, K3369_RS24385, K3369_RS22980, K3369_RS24750, K3369_RS08500, K3369_RS29150, K3369_RS04875